One subsystem of Reduced_model_CF_ZeLa_P6_Bio148 (LewisLabUCSD/iCHO3K), a genome-scale metabolic model of an organism or community that the file does not name: 22 reactions and 28 genes.

1. Aconitase (half-reaction A, Citrate hydro-lyase), EC 4.2.1.3
   citrate <=> h2o + cis-aconitate  (cytosol)
   Genes: Aco1

2. Aconitase (half-reaction B, Isocitrate hydro-lyase), EC 4.2.1.3
   isocitrate <=> h2o + cis-aconitate  (cytosol)
   Genes: Aco1

3. aconitase, EC 4.2.1.3
   citrate <=> isocitrate  (cytosol)
   Genes: Aco1

4. isocitrate dehydrogenase (NADP), EC 1.1.1.42
   nicotinamide adenine dinucleotide phosphate + isocitrate <=> proton + nicotinamide adenine dinucleotide phosphate - reduced + oxalatosuccinate(3-)  (cytosol)
   Genes: Idh1 or LOC100761102

5. oxalosuccinate carboxy-lyase, EC 1.1.1.42
   proton + oxalatosuccinate(3-) <=> 2-oxoglutarate + co2  (cytosol)
   Genes: Idh1 or LOC100761102

6. isocitrate dehydrogenase (NADP)
   nicotinamide adenine dinucleotide phosphate + isocitrate => 2-oxoglutarate + co2 + nicotinamide adenine dinucleotide phosphate - reduced  (cytosol)
   Genes: Idh1 or LOC100761102

7. fumarase, EC 4.2.1.2
   fumarate + h2o <=> (s)-malate(2-)  (cytosol)
   Genes: Fh

8. malate dehydrogenase, EC 1.1.1.299, 1.1.1.37
   nicotinamide adenine dinucleotide + (s)-malate(2-) <=> proton + nicotinamide adenine dinucleotide - reduced + oxaloacetate  (cytosol)
   Genes: Mdh1b or Mdh1

9. Isocitrate dehydrogenase (NADP+), EC 1.1.1.42
   isocitrate + nicotinamide adenine dinucleotide phosphate => 2-oxoglutarate + co2 + nicotinamide adenine dinucleotide phosphate - reduced  (peroxisome)
   Genes: Idh1 or LOC100761102

10. Succinate:Ubiquinone Oxidoreductase
   succinate + ubiquinone-10 => ubiquinol-10 + fumarate  (mitochondrion)
   Genes: Sdha and Sdhb and Sdhc and Sdhd

11. fumarase, mitochondrial, EC 4.2.1.2
   h2o + fumarate <=> (s)-malate(2-)  (mitochondrion)
   Genes: Fh

12. malate dehydrogenase, mitochondrial, EC 1.1.1.299, 1.1.1.37
   nicotinamide adenine dinucleotide + (s)-malate(2-) <=> proton + oxaloacetate + nicotinamide adenine dinucleotide - reduced  (mitochondrion)
   Genes: Mdh2

13. citrate synthase, EC 2.3.3.1, 2.3.3.16, 2.3.3.3
   h2o + acetyl-coa + oxaloacetate => coenzyme a + proton + citrate  (mitochondrion)
   Genes: Cs

14. Aconitase (half-reaction A, Citrate hydro-lyase)
   citrate <=> h2o + cis-aconitate  (mitochondrion)
   Genes: Aco2

15. Aconitase (half-reaction B, Isocitrate hydro-lyase)
   isocitrate <=> h2o + cis-aconitate  (mitochondrion)
   Genes: Aco2

16. Aconitate hydratase, EC 4.2.1.3
   citrate <=> isocitrate  (mitochondrion)
   Genes: Aco2

17. Isocitrate dehydrogenase (NAD+), EC 1.1.1.286, 1.1.1.41
   nicotinamide adenine dinucleotide + isocitrate => 2-oxoglutarate + nicotinamide adenine dinucleotide - reduced + co2  (mitochondrion)
   Genes: (Idh3a and Idh3b and Idh3g) or LOC100772968

18. 2-oxoglutarate dehydrogenase, EC 1.2.1.52, 1.2.4.2, 1.8.1.4
   coenzyme a + 2-oxoglutarate + nicotinamide adenine dinucleotide => nicotinamide adenine dinucleotide - reduced + co2 + succinyl-coa  (mitochondrion)
   Genes: (Dld or LOC113833384) and Dlst and (Ogdh or Ogdhl)

19. Succinate--CoA ligase (GDP-forming), EC 6.2.1.4
   coenzyme a + succinate + gtp c10h12n5o14p3 <=> phosphate + succinyl-coa + gdp c10h12n5o11p2  (mitochondrion)
   Genes: Suclg1 and Suclg2

20. Succinate--CoA ligase (ADP-forming), EC 6.2.1.5
   coenzyme a + succinate + atp c10h12n5o13p3 <=> adp c10h12n5o10p2 + phosphate + succinyl-coa  (mitochondrion)
   Genes: Suclg1 and Sucla2

21. Isocitrate dehydrogenase (NADP+)
   nicotinamide adenine dinucleotide phosphate + isocitrate <=> 2-oxoglutarate + co2 + nicotinamide adenine dinucleotide phosphate - reduced  (mitochondrion)
   Genes: Idh2 or LOC100764431

22. L-Alanine:2-oxoglutarate aminotransferase Glutamate metabolism / Alanine and aspartate metabolism EC:2.6.1.2
   l-alanine + 2-oxoglutarate <=> pyruvate + l-glutamate(1-)  (mitochondrion)
   Genes: Gpt2

Genes: Aco1, Aco2, Idh1, LOC100761102, Dld, LOC113833384, Dlst, Ogdh, Ogdhl, Cs, Fh, Idh3a, Idh3b, Idh3g, LOC100772968, Idh2, LOC100764431, Mdh1b, Mdh1, Mdh2, Gpt2, Sdha, Sdhb, Sdhc, Sdhd, Suclg1, Suclg2, Sucla2

Subsystem: CITRIC ACID CYCLE